methionine synthesis in Arabidopsis thaliana
Subsystem of Arnold2014 (HAHerrmann/FluxSamplingComparison), a genome-scale metabolic model of Arabidopsis thaliana. It holds 6 reactions and 13 genes.

reaction | equation | compartment | EC | gene rule | PMID
CTH synthase | Cysteine + O-Phosphohomoserine → Orthophosphate + Cystathionine | chloroplast | 2.5.1.48 | MTO1 [AT3G01120] | -
CTH beta-lyase | H2O, water + Cystathionine → Pyruvate + Ammonia + Homocysteine | chloroplast | 4.4.1.8 | 4*(CBL [AT3G57050]) | -
Met synthase | 5-Methyltetrahydrofolate + Homocysteine → 5,6,7,8-Tetrahydrofolate + Methionine | cytosol | 2.1.1.14 | MS3 [AT5G20980] or ATMS1 [AT5G17920] or MS2 [AT3G03780] | -
Met adenosyltransferase | Adenosine triphosphate + H2O, water + Methionine → H+, proton + Orthophosphate + Diphosphate, Pyrophosphate + Adenosylmethionine | cytosol | 2.5.1.6 | SAM1 [AT1G02500] or MAT3 [AT2G36880] | -
H-Cys S-Met-transf. | Homocysteine + Adenosylmethionine → Methionine + Adenosylhomocysteine | cytosol | 2.1.1.10 | HMT-1 [AT3G25900] or HMT2 [AT3G63250] or HMT3 [AT3G22740] | -
aH-Cysase | H2O, water + Adenosylhomocysteine ⇌ Adenosine + Homocysteine | cytosol | 3.3.1.1 | SAHH2 [AT3G23810] or HOG1 [AT4G13940] | -